AGORA2 Enterococcus faecalis SF19: genome-scale metabolic model of Enterococcus faecalis SF19 (version 2.01)
AGORA2 reconstructs the metabolism of human-associated microbes: drafts from KBase/ModelSEED refined with the DEMETER pipeline (Heinken et al. 2023, PMID 36658342).

The model has 1230 reactions, 1063 metabolites and 779 genes. Metabolites by compartment: cytosol 898, extracellular space 165.

Subsystems (reactions, genes):
- Exchange/demand reaction: 180, 124
- Transport, extracellular: 174, 184
- Glycerophospholipid metabolism: 155, 21
- Fatty acid synthesis: 109, 6
- Nucleotide interconversion: 71, 36
- Cell wall biosynthesis: 64, 29
- Glycolysis/gluconeogenesis: 30, 36
- Ubiquinone and other terpenoid-quinone biosynthesis: 24, 10
- Folate metabolism: 22, 15
- Pyrimidine synthesis: 22, 15
- Pentose phosphate pathway: 20, 16
- Peptide metabolism: 18, 2
- Pyruvate metabolism: 17, 23
- Pyrimidine catabolism: 16, 12
- Valine, leucine, and isoleucine metabolism: 14, 7
- Arginine and proline metabolism: 14, 18
- Purine catabolism: 12, 12
- Aminosugar metabolism: 12, 16
- Terpenoid backbone biosynthesis: 12, 6
- Vitamin B12 metabolism: 11, 1
- CoA synthesis: 11, 12
- Purine synthesis: 11, 12
- Methionine and cysteine metabolism: 11, 16
- Reactions with no subsystem: 11, 10
- Phenylalanine metabolism: 11, 14
- Fructose and mannose metabolism: 11, 9
- NAD metabolism: 11, 9
- Glycine, serine, alanine, and threonine metabolism: 10, 8
- Starch and sucrose metabolism: 10, 11
- Thiamine metabolism: 9, 10
- Galactose metabolism: 8, 13
- Lysine metabolism: 7, 6
- Pentose and glucuronate interconversions: 7, 9
- Heme synthesis: 7, 2
- Alanine and aspartate metabolism: 6, 7
- Drug metabolism: 6, 7
- Vitamin B2 metabolism: 6, 7
- Tyrosine metabolism: 5, 6
- Glutamate metabolism: 5, 5
- Squalene and cholesterol synthesis: 5, 5
- Propanoate metabolism: 4, 4
- Nucleotide salvage pathway: 4, 4
- Glutathione metabolism: 4, 4
- Citric acid cycle: 4, 6
- Cholesterol metabolism: 4, 5
- Urea cycle: 4, 1
- Fatty acid oxidation: 3, 5
- Butanoate metabolism: 3, 2
- Plant polysaccharide degradation: 3, 0
- Inositol phosphate metabolism: 3, 1
- Glyoxylate and dicarboxylate metabolism: 3, 2
- Vitamin B6 metabolism: 2, 1
- Nucleotide sugar metabolism: 2, 3
- tRNA Charging: 2, 1
- Selenoamino acid metabolism: 2, 2
- Unassigned: 2, 5
- ROS detoxification: 2, 2
- Benzoate degradation: 1, 1
- Aminobenzoate degradation: 1, 1
- Ascorbate and aldarate metabolism: 1, 1
- Beta-alanine metabolism: 1, 1
- Biotin metabolism: 1, 3
- Heparan sulfate degradation: 1, 3
- Tetrahydrobiopterin metabolism: 1, 1
- Miscellaneous: 1, 0
- Biosynthesis of siderophore group nonribosomal peptides: 1, 1
- Oxidative phosphorylation: 1, 1
- Lipoate metabolism: 1, 2
- Lipopolysaccharide biosynthesis: 1, 1
- Others: 1, 1
- Sulfur metabolism: 1, 2